blankName (saracardoso/Metabolic_Models): Fructose and mannose metabolism
Organism: Homo sapiens
17 reactions and 27 genes.

1. MAR00454, EC 2.7.1.28
   ATP + glyceraldehyde => ADP + GAP + H+  (cytosol)
   Evidence: PMID 12125098 Closed in the default model.

2. MAR04315, EC 1.1.1.14
   D-glucitol + NAD+ <=> fructose + H+ + NADH  (cytosol)
   Genes: SORD

3. MAR04319, EC 2.7.1.1
   ATP + fructose => ADP + fructose-6-phosphate + H+  (cytosol)
   Genes: HKDC1 or HK1 or HK2 or HK3
   Evidence: PMID 16906315, 7061426, 7150652, 8717435 Closed in the default model.

4. MAR04297, EC 2.7.1.105
   ATP + fructose-6-phosphate => ADP + fructose-2,6-bisphosphate + H+  (cytosol)
   Genes: PFKFB4 or PFKFB2 or PFKFB1 or PFKFB3
   Evidence: PMID 7506254, 7688733

5. MAR04706, EC 3.1.3.46, 3.1.3.11
   fructose-2,6-bisphosphate + H2O => fructose-6-phosphate + Pi  (cytosol)
   Genes: TIGAR or DLX4 or PFKFB4 or PFKFB2 or PFKFB1 or PFKFB3
   Evidence: PMID 11245921, 12379646, 15170386, 15581487, 16316985, 2837207

6. MAR04383, EC 5.3.1.8
   fructose-6-phosphate <=> mannose-6-phosphate  (cytosol)
   Genes: MPI
   Evidence: PMID 10571009, 12231825, 15033941, 2085314, 7702210, 8381960

7. MAR04385, EC 5.4.2.8
   mannose-6-phosphate => mannose-1-phosphate  (cytosol)
   Genes: POLR3H or PMM1 or PMM2
   Evidence: PMID 10593562, 12889654, 15361947

8. MAR04386, EC 2.7.7.22, 2.7.7.13
   GDP + H+ + mannose-1-phosphate => GDP-mannose + Pi  (cytosol)
   Genes: GMPPA or RNF123 or GMPPB or AMIGO3
   Evidence: PMID 13876695

9. MAR04399, EC 4.2.1.47
   GDP-mannose => GDP-4-dehydro-6-deoxy-D-mannose + H2O  (cytosol)
   Genes: GMDS
   Evidence: PMID 9893952

10. MAR04400, EC 1.1.1.271
   GDP-4-dehydro-6-deoxy-D-mannose + H+ + NADH => GDP-L-fucose + NAD+  (cytosol)
   Genes: GFUS
   Evidence: PMID 10410995, 2428310, 9603974

11. MAR04401, EC 2.7.7.30
   GDP-L-fucose + PPi <=> GTP + H+ + L-fucose-1-phosphate  (cytosol)
   Genes: TNNI3K or FPGT or FPGT-TNNI3K
   Evidence: PMID 5646162, 6251080

12. MAR04402, EC 2.7.1.52
   6-deoxy-L-galactose + ATP <=> ADP + H+ + L-fucose-1-phosphate  (cytosol)
   Genes: FCSK
   Evidence: PMID 12056818, 12413479

13. MAR08768, EC 1.1.1.271
   GDP-4-dehydro-6-deoxy-D-mannose + H+ + NADPH => GDP-L-fucose + NADP+  (cytosol)
   Genes: GFUS

14. MAR04387, EC 2.7.7.13
   GTP + H+ + mannose-1-phosphate => GDP-mannose + PPi  (cytosol)
   Genes: GMPPA or GMPPB or AMIGO3
   Evidence: PMID 10025667, 8549746, 9451026 Closed in the default model.

15. MAR04316, EC 1.1.1.21
   D-glucitol + NADP+ <=> glucose + H+ + NADPH  (cytosol)
   Genes: AKR1B1 or AKR1B10

16. MAR04490, EC 2.7.1.1
   ATP + mannose => ADP + H+ + mannose-6-phosphate  (cytosol)
   Genes: HKDC1 or HK1 or HK2 or HK3
   Evidence: PMID 16906315, 7061426, 7150652, 8717435 Closed in the default model.

17. Aldehyde Reductase, EC 1.1.1.21
   D-glucitol + NAD+ => glucose + H+ + NADH  (cytosol)
   Evidence: PMID 9537432 Closed in the default model.

Genes: PFKFB4, PFKFB2, PFKFB1, PFKFB3, SORD, AKR1B1, AKR1B10, HKDC1, HK1, HK2, HK3, MPI, POLR3H, PMM1, PMM2, GMPPA, RNF123, GMPPB, AMIGO3, GMDS, GFUS, TNNI3K, FPGT, FPGT-TNNI3K, FCSK, TIGAR, DLX4